Reactions with no subsystem in an organism or community that the file does not name (part 2 of 2)
Subsystem of bin2.fa_assembly.RAST.mdl (vicru93/Community-scale-metabolic-modelling-in-AD), a genome-scale metabolic model of an organism or community that the file does not name. It holds 92 reactions and 300 genes.

reaction | equation | compartment | EC | gene rule | PMID
rxn10258_c0: isohexadecanoyl-Diacylglycerol kinase | ATP + 1,2-Diisohexadecanoyl-sn-glycerol -> ADP + 1,2-diisohexadecanoyl-sn-glycerol 3-phosphate | cytosol | 2.7.1.107 | bin2.fa_assembly.RAST.CDS.1813 and bin2.fa_assembly.RAST.CDS.1813_mRNA | -
rxn10225_c0: isohexadecanoyl-phosphatidate cytidylyltransferase | CTP + 1,2-diisohexadecanoyl-sn-glycerol 3-phosphate -> PPi + H+ + CDP-1,2-diisohexadecanoylglycerol | cytosol | 2.7.7.41 | bin2.fa_assembly.RAST.CDS.492 and bin2.fa_assembly.RAST.CDS.492_mRNA | -
rxn10231_c0: isohexadecanoyl-CDPdiacylglycerol-serine O-phosphatidyltransferase | L-Serine + CDP-1,2-diisohexadecanoylglycerol -> CMP + 2 H+ + Diisohexadecanoylphosphatidylserine | cytosol | 2.7.8.8 | bin2.fa_assembly.RAST.CDS.775_mRNA and bin2.fa_assembly.RAST.CDS.775 | -
rxn10237_c0: isohexadecanoyl-phosphatidylserine decarboxylase | 2 H+ + Diisohexadecanoylphosphatidylserine -> CO2 + Diisohexadecanoylphosphatidylethanolamine | cytosol | 4.1.1.65 | bin2.fa_assembly.RAST.CDS.776 and bin2.fa_assembly.RAST.CDS.776_mRNA | -
rxn10012_c0: acyl-CoA dehydrogenase (decanoyl-CoA) | NADH + H+ + (2E)-Decenoyl-CoA -> NAD + Decanoyl-CoA | cytosol | - | bin2.fa_assembly.RAST.CDS.2144_mRNA and bin2.fa_assembly.RAST.CDS.1694 and bin2.fa_assembly.RAST.CDS.1552 and bin2.fa_assembly.RAST.CDS.1552_mRNA and bin2.fa_assembly.RAST.CDS.1694_mRNA and bin2.fa_assembly.RAST.CDS.2144 | -
rxn10253_c0: isoheptadecanoyl-Diacylglycerol kinase | ATP + 1,2-Diisoheptadecanoyl-sn-glycerol <-> ADP + 1,2-diisoheptadecanoyl-sn-glycerol 3-phosphate | cytosol | 2.7.1.107 | bin2.fa_assembly.RAST.CDS.1813 and bin2.fa_assembly.RAST.CDS.1813_mRNA | -
rxn10220_c0: isoheptadecanoyl-phosphatidate cytidylyltransferase | CTP + 1,2-diisoheptadecanoyl-sn-glycerol 3-phosphate -> PPi + H+ + CDP-1,2-diisoheptadecanoylglycerol | cytosol | 2.7.7.41 | bin2.fa_assembly.RAST.CDS.492 and bin2.fa_assembly.RAST.CDS.492_mRNA | -
rxn10226_c0: isoheptadecanoyl-CDPdiacylglycerol-serine O-phosphatidyltransferase | L-Serine + CDP-1,2-diisoheptadecanoylglycerol -> CMP + 2 H+ + Diisoheptadecanoylphosphatidylserine | cytosol | 2.7.8.8 | bin2.fa_assembly.RAST.CDS.775_mRNA and bin2.fa_assembly.RAST.CDS.775 | -
rxn10232_c0: isoheptadecanoyl-phosphatidylserine decarboxylase | 2 H+ + Diisoheptadecanoylphosphatidylserine -> CO2 + Diisoheptadecanoylphosphatidylethanolamine | cytosol | 4.1.1.65 | bin2.fa_assembly.RAST.CDS.776 and bin2.fa_assembly.RAST.CDS.776_mRNA | -
rxn10313_c0: isopentadecanoyl-lipoteichoic acid synthesis (n=24), linked, N-acetylglucosamine substituted | 24 UDP-N-acetylglucosamine + Isopentadecanoyllipoteichoic acid (n=24), linked, unsubstituted <-> 24 UDP + Isopentadecanoyllipoteichoic acid (n=24), linked, N-acetyl-D-glucosamine | cytosol | 2.7.8.- | bin2.fa_assembly.RAST.CDS.1054_mRNA and bin2.fa_assembly.RAST.CDS.1054 | -
rxn10257_c0: anteisopentadecanoyl-Diacylglycerol kinase | ATP + 1,2-Dianteisopentadecanoyl-sn-glycerol <-> ADP + 1,2-dianteisopentadecanoyl-sn-glycerol 3-phosphate | cytosol | 2.7.1.107 | bin2.fa_assembly.RAST.CDS.1813 and bin2.fa_assembly.RAST.CDS.1813_mRNA | -
rxn10224_c0: anteisopentadecanoyl-phosphatidate cytidylyltransferase | CTP + 1,2-dianteisopentadecanoyl-sn-glycerol 3-phosphate -> PPi + H+ + CDP-1,2-dianteisopentadecanoylglycerol | cytosol | 2.7.7.41 | bin2.fa_assembly.RAST.CDS.492 and bin2.fa_assembly.RAST.CDS.492_mRNA | -
rxn10230_c0: anteisopentadecanoyl-CDPdiacylglycerol-serine O-phosphatidyltransferase | L-Serine + CDP-1,2-dianteisopentadecanoylglycerol -> CMP + 2 H+ + Dianteisopentadecanoylphosphatidylserine | cytosol | 2.7.8.8 | bin2.fa_assembly.RAST.CDS.775_mRNA and bin2.fa_assembly.RAST.CDS.775 | -
rxn10236_c0: anteisopentadecanoyl-phosphatidylserine decarboxylase | 2 H+ + Dianteisopentadecanoylphosphatidylserine -> CO2 + Dianteisopentadecanoylphosphatidylethanolamine | cytosol | 4.1.1.65 | bin2.fa_assembly.RAST.CDS.776 and bin2.fa_assembly.RAST.CDS.776_mRNA | -
rxn05294_c0: DNA synthesis | 0.516638 dATP + 0.516638 dGTP + 0.516638 dCTP + 0.516638 TTP -> DNA + 2.06655 PPi | cytosol | - | bin2.fa_assembly.RAST.CDS.85_mRNA and bin2.fa_assembly.RAST.CDS.1866_mRNA and bin2.fa_assembly.RAST.CDS.916_mRNA and bin2.fa_assembly.RAST.CDS.2431 and bin2.fa_assembly.RAST.CDS.1176_mRNA and bin2.fa_assembly.RAST.CDS.1825_mRNA and bin2.fa_assembly.RAST.CDS.1782_mRNA and bin2.fa_assembly.RAST.CDS.1782 and bin2.fa_assembly.RAST.CDS.719_mRNA and bin2.fa_assembly.RAST.CDS.1353_mRNA and bin2.fa_assembly.RAST.CDS.420 and bin2.fa_assembly.RAST.CDS.1354_mRNA and bin2.fa_assembly.RAST.CDS.499 and bin2.fa_assembly.RAST.CDS.2431_mRNA and bin2.fa_assembly.RAST.CDS.2463_mRNA and bin2.fa_assembly.RAST.CDS.2482 and bin2.fa_assembly.RAST.CDS.1176 and bin2.fa_assembly.RAST.CDS.481_mRNA and bin2.fa_assembly.RAST.CDS.1354 and bin2.fa_assembly.RAST.CDS.499_mRNA and bin2.fa_assembly.RAST.CDS.2464_mRNA and bin2.fa_assembly.RAST.CDS.481 and bin2.fa_assembly.RAST.CDS.1825 and bin2.fa_assembly.RAST.CDS.2468_mRNA and bin2.fa_assembly.RAST.CDS.420_mRNA and bin2.fa_assembly.RAST.CDS.916 and bin2.fa_assembly.RAST.CDS.2467 and bin2.fa_assembly.RAST.CDS.2482_mRNA and bin2.fa_assembly.RAST.CDS.2467_mRNA and bin2.fa_assembly.RAST.CDS.85 and bin2.fa_assembly.RAST.CDS.1866 and bin2.fa_assembly.RAST.CDS.719 and bin2.fa_assembly.RAST.CDS.2463 and bin2.fa_assembly.RAST.CDS.2468 and bin2.fa_assembly.RAST.CDS.1353 and bin2.fa_assembly.RAST.CDS.2464 | -
rxn05247_c0: FACOAL140(ISO) | ATP + CoA + fa1 -> PPi + AMP + fa1coa | cytosol | 6.2.1.3 | bin2.fa_assembly.RAST.CDS.809_mRNA and bin2.fa_assembly.RAST.CDS.1243 and bin2.fa_assembly.RAST.CDS.620 and bin2.fa_assembly.RAST.CDS.805_mRNA and bin2.fa_assembly.RAST.CDS.2274 and bin2.fa_assembly.RAST.CDS.320_mRNA and bin2.fa_assembly.RAST.CDS.809 and bin2.fa_assembly.RAST.CDS.320 and bin2.fa_assembly.RAST.CDS.315 and bin2.fa_assembly.RAST.CDS.620_mRNA and bin2.fa_assembly.RAST.CDS.226_mRNA and bin2.fa_assembly.RAST.CDS.805 and bin2.fa_assembly.RAST.CDS.2274_mRNA and bin2.fa_assembly.RAST.CDS.877 and bin2.fa_assembly.RAST.CDS.1919 and bin2.fa_assembly.RAST.CDS.315_mRNA and bin2.fa_assembly.RAST.CDS.113 and bin2.fa_assembly.RAST.CDS.1828 and bin2.fa_assembly.RAST.CDS.1919_mRNA and bin2.fa_assembly.RAST.CDS.113_mRNA and bin2.fa_assembly.RAST.CDS.2007_mRNA and bin2.fa_assembly.RAST.CDS.1828_mRNA and bin2.fa_assembly.RAST.CDS.1243_mRNA and bin2.fa_assembly.RAST.CDS.877_mRNA and bin2.fa_assembly.RAST.CDS.2007 and bin2.fa_assembly.RAST.CDS.1901_mRNA and bin2.fa_assembly.RAST.CDS.226 and bin2.fa_assembly.RAST.CDS.1001_mRNA and bin2.fa_assembly.RAST.CDS.182 and bin2.fa_assembly.RAST.CDS.1901 and bin2.fa_assembly.RAST.CDS.1001 | -
rxn05252_c0: FACOAL170(ISO) | ATP + CoA + fa11 -> PPi + AMP + fa11coa | cytosol | 6.2.1.3 | bin2.fa_assembly.RAST.CDS.809_mRNA and bin2.fa_assembly.RAST.CDS.1243 and bin2.fa_assembly.RAST.CDS.620 and bin2.fa_assembly.RAST.CDS.805_mRNA and bin2.fa_assembly.RAST.CDS.2274 and bin2.fa_assembly.RAST.CDS.320_mRNA and bin2.fa_assembly.RAST.CDS.809 and bin2.fa_assembly.RAST.CDS.320 and bin2.fa_assembly.RAST.CDS.315 and bin2.fa_assembly.RAST.CDS.620_mRNA and bin2.fa_assembly.RAST.CDS.226_mRNA and bin2.fa_assembly.RAST.CDS.805 and bin2.fa_assembly.RAST.CDS.2274_mRNA and bin2.fa_assembly.RAST.CDS.877 and bin2.fa_assembly.RAST.CDS.1919 and bin2.fa_assembly.RAST.CDS.315_mRNA and bin2.fa_assembly.RAST.CDS.113 and bin2.fa_assembly.RAST.CDS.1828 and bin2.fa_assembly.RAST.CDS.1919_mRNA and bin2.fa_assembly.RAST.CDS.113_mRNA and bin2.fa_assembly.RAST.CDS.2007_mRNA and bin2.fa_assembly.RAST.CDS.1828_mRNA and bin2.fa_assembly.RAST.CDS.1243_mRNA and bin2.fa_assembly.RAST.CDS.877_mRNA and bin2.fa_assembly.RAST.CDS.2007 and bin2.fa_assembly.RAST.CDS.1901_mRNA and bin2.fa_assembly.RAST.CDS.226 and bin2.fa_assembly.RAST.CDS.1001_mRNA and bin2.fa_assembly.RAST.CDS.182 and bin2.fa_assembly.RAST.CDS.1901 and bin2.fa_assembly.RAST.CDS.1001 | -
rxn10309_c0: stearoyl-lipoteichoic acid synthesis (n=24), linked, N-acetylglucosamine substituted | 24 UDP-N-acetylglucosamine + Stearoyllipoteichoic acid (n=24), linked, unsubstituted <-> 24 UDP + Stearoyllipoteichoic acid (n=24), linked, N-acetyl-D-glucosamine | cytosol | 2.7.8.- | bin2.fa_assembly.RAST.CDS.1054_mRNA and bin2.fa_assembly.RAST.CDS.1054 | -
rxn05249_c0: FACOAL150(ISO) | ATP + CoA + fa3 -> PPi + AMP + fa3coa | cytosol | 6.2.1.3 | bin2.fa_assembly.RAST.CDS.809_mRNA and bin2.fa_assembly.RAST.CDS.1243 and bin2.fa_assembly.RAST.CDS.620 and bin2.fa_assembly.RAST.CDS.805_mRNA and bin2.fa_assembly.RAST.CDS.2274 and bin2.fa_assembly.RAST.CDS.320_mRNA and bin2.fa_assembly.RAST.CDS.809 and bin2.fa_assembly.RAST.CDS.320 and bin2.fa_assembly.RAST.CDS.315 and bin2.fa_assembly.RAST.CDS.620_mRNA and bin2.fa_assembly.RAST.CDS.226_mRNA and bin2.fa_assembly.RAST.CDS.805 and bin2.fa_assembly.RAST.CDS.2274_mRNA and bin2.fa_assembly.RAST.CDS.877 and bin2.fa_assembly.RAST.CDS.1919 and bin2.fa_assembly.RAST.CDS.315_mRNA and bin2.fa_assembly.RAST.CDS.113 and bin2.fa_assembly.RAST.CDS.1828 and bin2.fa_assembly.RAST.CDS.1919_mRNA and bin2.fa_assembly.RAST.CDS.113_mRNA and bin2.fa_assembly.RAST.CDS.2007_mRNA and bin2.fa_assembly.RAST.CDS.1828_mRNA and bin2.fa_assembly.RAST.CDS.1243_mRNA and bin2.fa_assembly.RAST.CDS.877_mRNA and bin2.fa_assembly.RAST.CDS.2007 and bin2.fa_assembly.RAST.CDS.1901_mRNA and bin2.fa_assembly.RAST.CDS.226 and bin2.fa_assembly.RAST.CDS.1001_mRNA and bin2.fa_assembly.RAST.CDS.182 and bin2.fa_assembly.RAST.CDS.1901 and bin2.fa_assembly.RAST.CDS.1001 | -
rxn10315_c0: isohexadecanoyl-lipoteichoic acid synthesis (n=24), linked, N-acetylglucosamine substituted | 24 UDP-N-acetylglucosamine + Isohexadecanoyllipoteichoic acid (n=24), linked, unsubstituted <-> 24 UDP + Isohexadecanoyllipoteichoic acid (n=24), linked, N-acetyl-D-glucosamine | cytosol | 2.7.8.- | bin2.fa_assembly.RAST.CDS.1054_mRNA and bin2.fa_assembly.RAST.CDS.1054 | -
rxn05295_c0: mRNA synthesis | 0.524496 ATP + 0.644609 GTP + 0.400378 CTP + 0.432409 UTP -> mRNA + 2.00189 PPi | cytosol | - | bin2.fa_assembly.RAST.CDS.1826_mRNA and bin2.fa_assembly.RAST.CDS.501 and bin2.fa_assembly.RAST.CDS.1826 and bin2.fa_assembly.RAST.CDS.109_mRNA and bin2.fa_assembly.RAST.CDS.418_mRNA and bin2.fa_assembly.RAST.CDS.501_mRNA and bin2.fa_assembly.RAST.CDS.1096_mRNA and bin2.fa_assembly.RAST.CDS.418 and bin2.fa_assembly.RAST.CDS.961_mRNA and bin2.fa_assembly.RAST.CDS.960_mRNA and bin2.fa_assembly.RAST.CDS.109 and bin2.fa_assembly.RAST.CDS.961 and bin2.fa_assembly.RAST.CDS.960 and bin2.fa_assembly.RAST.CDS.1096 | -
rxn10013_c0: acyl-CoA dehydrogenase (dodecanoyl-CoA) | NADH + H+ + (2E)-Dodecenoyl-CoA -> NAD + Lauroyl-CoA | cytosol | - | bin2.fa_assembly.RAST.CDS.2144_mRNA and bin2.fa_assembly.RAST.CDS.1694 and bin2.fa_assembly.RAST.CDS.1552 and bin2.fa_assembly.RAST.CDS.1552_mRNA and bin2.fa_assembly.RAST.CDS.1694_mRNA and bin2.fa_assembly.RAST.CDS.2144 | -
rxn10308_c0: myristoyl-lipoteichoic acid synthesis (n=24), linked, N-acetylglucosamine substituted | 24 UDP-N-acetylglucosamine + Myristoyllipoteichoic acid (n=24), linked, unsubstituted <-> 24 UDP + Myristoyllipoteichoic acid (n=24), linked, N-acetyl-D-glucosamine | cytosol | 2.7.8.- | bin2.fa_assembly.RAST.CDS.1054_mRNA and bin2.fa_assembly.RAST.CDS.1054 | -
rxn00950_c0: Cystathionine L-homocysteine-lyase (deaminating) | H2O + Cystathionine -> NH3 + Pyruvate + Homocysteine | cytosol | 4.4.1.8 | bin2.fa_assembly.RAST.CDS.868 and bin2.fa_assembly.RAST.CDS.868_mRNA | -
rxn00460_c0: UTP:pyruvate 2-O-phosphotransferase | Pyruvate + UTP -> UDP + Phosphoenolpyruvate + H+ | cytosol | 2.7.1.40 | bin2.fa_assembly.RAST.CDS.1178 and bin2.fa_assembly.RAST.CDS.1178_mRNA | -
rxn00411_c0: CTP:pyruvate 2-O-phosphotransferase | Pyruvate + CTP -> Phosphoenolpyruvate + H+ + CDP | cytosol | 2.7.1.40 | bin2.fa_assembly.RAST.CDS.1178 and bin2.fa_assembly.RAST.CDS.1178_mRNA | -
rxn01923_c0: 2-Methylpropanoyl-CoA:oxygen 2,3-oxidoreductase | O2 + 2 Isobutyryl-CoA -> 2 H2O + 2 Methacrylyl-CoA | cytosol | 1.3.99.2 | bin2.fa_assembly.RAST.CDS.1564 and bin2.fa_assembly.RAST.CDS.2212 and bin2.fa_assembly.RAST.CDS.2214 | -
rxn10255_c0: isotetradecanoyl-Diacylglycerol kinase | ATP + 1,2-Diisotetradecanoyl-sn-glycerol <-> ADP + 1,2-diisotetradecanoyl-sn-glycerol 3-phosphate | cytosol | 2.7.1.107 | bin2.fa_assembly.RAST.CDS.1813 and bin2.fa_assembly.RAST.CDS.1813_mRNA | -
rxn10222_c0: isotetradecanoyl-phosphatidate cytidylyltransferase | CTP + 1,2-diisotetradecanoyl-sn-glycerol 3-phosphate -> PPi + H+ + CDP-1,2-diisotetradecanoylglycerol | cytosol | 2.7.7.41 | bin2.fa_assembly.RAST.CDS.492 and bin2.fa_assembly.RAST.CDS.492_mRNA | -
rxn10228_c0: isotetradecanoyl-CDPdiacylglycerol-serine O-phosphatidyltransferase | L-Serine + CDP-1,2-diisotetradecanoylglycerol -> CMP + 2 H+ + Diisotetradecanoylphosphatidylserine | cytosol | 2.7.8.8 | bin2.fa_assembly.RAST.CDS.775_mRNA and bin2.fa_assembly.RAST.CDS.775 | -
rxn10234_c0: isotetradecanoyl-phosphatidylserine decarboxylase | 2 H+ + Diisotetradecanoylphosphatidylserine -> CO2 + Diisotetradecanoylphosphatidylethanolamine | cytosol | 4.1.1.65 | bin2.fa_assembly.RAST.CDS.776 and bin2.fa_assembly.RAST.CDS.776_mRNA | -
rxn10312_c0: isotetradecanoyl-lipoteichoic acid synthesis (n=24), linked, N-acetylglucosamine substituted | 24 UDP-N-acetylglucosamine + Isotetradecanoyllipoteichoic acid (n=24), linked, unsubstituted <-> 24 UDP + Isotetradecanoyllipoteichoic acid (n=24), linked, N-acetyl-D-glucosamine | cytosol | 2.7.8.- | bin2.fa_assembly.RAST.CDS.1054_mRNA and bin2.fa_assembly.RAST.CDS.1054 | -
rxn48579_c0: Sulfite reductase, cytochrome c3 type | 6 H+ + Sulfite + 3 Cytochrome c2+ <-> 3 H2O + H2S + 3 Cytochrome c3+ | cytosol | - | bin2.fa_assembly.RAST.CDS.557 and bin2.fa_assembly.RAST.CDS.557_mRNA and bin2.fa_assembly.RAST.CDS.566 and bin2.fa_assembly.RAST.CDS.558 and bin2.fa_assembly.RAST.CDS.566_mRNA and bin2.fa_assembly.RAST.CDS.558_mRNA | -
sul00004_c0: sul00004_c | DsrC-disulfide-form + 2 Cytochrome c2+ <-> DsrC-L-Cysteine + 2 Cytochrome c3+ | cytosol | - | bin2.fa_assembly.RAST.CDS.561 and bin2.fa_assembly.RAST.CDS.562_mRNA and bin2.fa_assembly.RAST.CDS.561_mRNA and bin2.fa_assembly.RAST.CDS.2619 and bin2.fa_assembly.RAST.CDS.565_mRNA and bin2.fa_assembly.RAST.CDS.562 and bin2.fa_assembly.RAST.CDS.565 and bin2.fa_assembly.RAST.CDS.564 and bin2.fa_assembly.RAST.CDS.564_mRNA and bin2.fa_assembly.RAST.CDS.2619_mRNA | -
sul00003_c0: sul00003_c | Sulfite + 3 DsrC-L-Cysteine + H+ <-> H2S + 3 DsrC-disulfide-form + 3 H2O | cytosol | - | bin2.fa_assembly.RAST.CDS.557 and bin2.fa_assembly.RAST.CDS.557_mRNA and bin2.fa_assembly.RAST.CDS.566 and bin2.fa_assembly.RAST.CDS.558 and bin2.fa_assembly.RAST.CDS.566_mRNA and bin2.fa_assembly.RAST.CDS.558_mRNA | -
rxn41775_c0: [c0] | Formate + 2 H+ + Oxidized-Factor-F420 <-> CO2 + Reduced-Factor-F420 | cytosol | 1.17.98.3 | bin2.fa_assembly.RAST.CDS.2088_mRNA and bin2.fa_assembly.RAST.CDS.2088 | -
rxn14061_c0: trans,trans,cis-geranylgeranyl-diphosphate:isopentenyl-diphosphategeranylgeranylcistransferase | Isopentenyldiphosphate + trans,trans,cis-Geranylgeranyl diphosphate -> PPi + H+ + ditrans,dicis-Pentaprenyl diphosphate | cytosol | 2.5.1.-, 2.5.1.31 | bin2.fa_assembly.RAST.CDS.491 and bin2.fa_assembly.RAST.CDS.491_mRNA | -
rxn14333_c0: ditrans,dicis-pentaprenyl-diphosphate:isopentenyl-diphosphatepentaprenylcistransferase | Isopentenyldiphosphate + ditrans,dicis-Pentaprenyl diphosphate -> PPi + H+ + ditrans,tricis-Hexaprenyl diphosphate | cytosol | 2.5.1.-, 2.5.1.31 | bin2.fa_assembly.RAST.CDS.491 and bin2.fa_assembly.RAST.CDS.491_mRNA | -
rxn14334_c0: ditrans,tricis-hexaprenyl-diphosphate:isopentenyl-diphosphatehexaprenylcistransferase | Isopentenyldiphosphate + ditrans,tricis-Hexaprenyl diphosphate -> PPi + H+ + ditrans,tetracis-Heptaprenyl diphosphate | cytosol | 2.5.1.-, 2.5.1.31 | bin2.fa_assembly.RAST.CDS.491 and bin2.fa_assembly.RAST.CDS.491_mRNA | -
rxn14040_c0: ditrans,tetracis-heptaprenyl-diphosphate:isopentenyl-diphosphateheptaprenylcistransferase | Isopentenyldiphosphate + ditrans,tetracis-Heptaprenyl diphosphate -> PPi + H+ + ditrans,pentacis-Octaprenyl diphosphate | cytosol | 2.5.1.-, 2.5.1.31 | bin2.fa_assembly.RAST.CDS.491 and bin2.fa_assembly.RAST.CDS.491_mRNA | -
rxn14011_c0: ditrans,pentacis-octaprenyl-diphosphate:isopentenyl-diphosphateoctaprenylcistransferase | Isopentenyldiphosphate + ditrans,pentacis-Octaprenyl diphosphate -> PPi + H+ + ditrans,hexacis-Nonaprenyl diphosphate | cytosol | 2.5.1.-, 2.5.1.31 | bin2.fa_assembly.RAST.CDS.491 and bin2.fa_assembly.RAST.CDS.491_mRNA | -
rxn13957_c0: ditrans,hexacis-nonaprenyl-diphosphate:isopentenyl-diphosphatenonaprenylcistransferase | Isopentenyldiphosphate + ditrans,hexacis-Nonaprenyl diphosphate -> PPi + H+ + all trans Decaprenyl diphosphate | cytosol | 2.5.1.-, 2.5.1.31 | bin2.fa_assembly.RAST.CDS.491 and bin2.fa_assembly.RAST.CDS.491_mRNA | -
rxn05030_c0: di-trans,poly-cis-decaprenyl-diphosphate:isopentenyl-diphosphate undecaprenylcistransferase | Isopentenyldiphosphate + all trans Decaprenyl diphosphate -> PPi + H+ + Bactoprenyl diphosphate | cytosol | 2.5.1.-, 2.5.1.31 | bin2.fa_assembly.RAST.CDS.491 and bin2.fa_assembly.RAST.CDS.491_mRNA | -
rxn19704_c0: Flavodoxin--NADP(+) reductase | NADP + H+ + Reduced-flavodoxins <-> NADPH + Oxidized-flavodoxins | cytosol | 1.18.1.2, 1.19.1.1 | bin2.fa_assembly.RAST.CDS.323_mRNA and bin2.fa_assembly.RAST.CDS.323 | -
rxn04132_c0: rxn04132 | H2O + 5-Hydroxyisourate -> CO2 + H+ + (R)-Allantoin | cytosol | - | - | -
rxn04133_c0: rxn04133 | H2O + 5-Hydroxyisourate -> CO2 + H+ + Allantoin | cytosol | - | - | -
rxn23589_c0: RXN-13329 | NH3 + Glyoxalate -> H2O + Iminoglycine | cytosol | - | - | -
rxn12008_c0: rxn12008 | Isopentenyldiphosphate + all-trans-Heptaprenyl diphosphate -> Farnesylfarnesylgeraniol + PPi + H+ | cytosol | 2.5.1.- | - | -
rxn10336_c0: stearoyl-cardiolipin synthase | 2 Phosphatidylglycerol dioctadecanoyl -> Glycerol + Stearoylcardiolipin (B. subtilis) | cytosol | - | - | -
rxn05229_c0: NCAIR synthetase and NCAIR mutase | ATP + H2CO3 + AIR -> ADP + Phosphate + H+ + 5'-Phosphoribosyl-4-carboxy-5-aminoimidazole | cytosol | - | - | -
rxn06673_c0: Acetyl-CoA:carbon-dioxide ligase (ADP-forming) | Acetyl-CoA + Carboxybiotin-carboxyl-carrier protein -> Malonyl-CoA + Holo-[carboxylase] | cytosol | 6.4.1.2 | - | -
rxn07193_c0: 3-(indol-3-yl)pyruvate:ferredoxin oxidoreductase (decarboxylating,CoA-indole-acetylating) | CoA + Indolepyruvate + Oxidizedferredoxin <-> CO2 + S-2-(Indol-3-yl)acetyl-CoA + Reducedferredoxin | cytosol | 1.2.7.8 | bin2.fa_assembly.RAST.CDS.984_mRNA and bin2.fa_assembly.RAST.CDS.985_mRNA and bin2.fa_assembly.RAST.CDS.153 and bin2.fa_assembly.RAST.CDS.153_mRNA and bin2.fa_assembly.RAST.CDS.984 and bin2.fa_assembly.RAST.CDS.152_mRNA and bin2.fa_assembly.RAST.CDS.152 and bin2.fa_assembly.RAST.CDS.985 | -
rxn05759_c0: hydrogen:ferredoxin oxidoreductase | 2 H+ + 2 Reducedferredoxin <-> 2 Oxidizedferredoxin + H2 | cytosol | 1.12.7.2, 1.12.99.- | bin2.fa_assembly.RAST.CDS.1129_mRNA and bin2.fa_assembly.RAST.CDS.1129 | -
rxn41965_c0: Knallgas reaction | O2 + 2 H2 -> 2 H2O | cytosol | - | bin2.fa_assembly.RAST.CDS.1268 and bin2.fa_assembly.RAST.CDS.1268_mRNA | -